One subsystem of Sphingomonas_sp._SKA58_SEED_model (yw595/SEED), a genome-scale metabolic model of Sphingomonas sp. SKA58: 10 reactions and 15 genes.
The model file names no subsystems; reactions are grouped by the subsystem or pathway that their identifiers have in BiGG, VMH, KEGG or MetaCyc, so a group may be only a fragment of its pathway.

reaction | equation | compartment | EC | gene rule | PMID
5-Amino-2-oxopentanoate:2-oxoglutarate aminotransferase | 2-Oxoglutarate + L-histidinol-phosphate <=> L-Glutamate + imidazole acetol-phosphate | cytosol | 2.6.1.9 | (peg.2059 and peg.212) or (peg.2059) | -
Imidazole acetaldehyde:NAD+ oxidoreductase | H2O + NAD + Imidazole acetaldehyde <=> NADH + 2 H+ + 4-Imidazoleacetate | cytosol | 1.2.1.3 | (peg.3034) or (peg.3393) or (peg.768) or (peg.3586) | -
L-Histidinol:NAD+ oxidoreductase | NAD + L-Histidinol <=> NADH + H+ + L-Histidinal | cytosol | 1.1.1.23 | peg.74 | -
L-Histidinal:NAD+ oxidoreductase | H2O + NAD + L-Histidinal <=> NADH + 2 H+ + L-Histidine | cytosol | 1.1.1.23 | peg.74 | -
1-(5-Phospho-D-ribosyl)-ATP:pyrophosphate phosphoribosyl-transferase | ATP + PRPP => PPi + Phosphoribosyl-ATP | cytosol | 2.4.2.17 | peg.2886 and peg.73 | -
Phosphoribosyl-ATP pyrophosphohydrolase | H2O + Phosphoribosyl-ATP => PPi + Phosphoribosyl-AMP | cytosol | 3.6.1.31 | peg.1298 and peg.936 | -
1-(5-phospho-D-ribosyl)-AMP 1,6-hydrolase | H2O + Phosphoribosyl-AMP <=> phosphoribosylformiminoaicar-phosphate | cytosol | 3.5.4.19 | peg.1298 and peg.936 | -
N-(5'-Phospho-D-ribosylformimino)-5-amino-1- | phosphoribosylformiminoaicar-phosphate <=> phosphoribulosylformimino-AICAR-phosphate | cytosol | 5.3.1.16 | peg.933 | -
Imidazole-glycerol-3-phosphate synthase | L-Glutamine + phosphoribulosylformimino-AICAR-phosphate => L-Glutamate + H+ + D-erythro-imidazol-glycerol-phosphate + AICAR | cytosol | 2.4.2.-, 4.1.3.-, 4.3.2.10 | peg.932 and peg.934 | -
D-erythro-1-(Imidazol-4-yl)glycerol 3-phosphate hydro-lyase | D-erythro-imidazol-glycerol-phosphate => H2O + imidazole acetol-phosphate | cytosol | 4.2.1.19 | peg.931 | -

Genes: peg.2059, peg.212, peg.3034, peg.3393, peg.768, peg.3586, peg.74, peg.2886, peg.73, peg.1298, peg.936, peg.933, peg.931, peg.932, peg.934

Subsystem: Histidine metabolism